One subsystem of L_lactis_NZ9000 (DriesClose/Validation-PaRMMoSaHN), a genome-scale metabolic model of an organism or community that the file does not name: 9 reactions and 3 genes.

- ATP + L-Glutamate <=> ADP + L-Glutamyl 5-phosphate in the cytosol. ATP:L-glutamate 5-phosphotransferase (EC 2.7.2.11), encoded by KDHFCO_04635.
- H+ + NADPH + L-Glutamyl 5-phosphate => Phosphate + NADP + L-Glutamate5-semialdehyde in the cytosol. L-glutamate-5-semialdehyde:NADP+ 5-oxidoreductase (phosphorylating) (EC 1.2.1.41), encoded by KDHFCO_04640.
- L-Glutamate5-semialdehyde => H2O + H+ + 1-Pyrroline-5-carboxylate in the cytosol. L-glutamate 5-semialdehyde dehydratase (spontaneous), no gene assigned.
- 2 H+ + NADH + 1-Pyrroline-5-carboxylate => NAD + L-Proline in the cytosol. L-Proline:NAD+ 5-oxidoreductase (EC 1.5.1.2), encoded by KDHFCO_10730.
- L-Proline + Ubiquinone-8 => H+ + 1-Pyrroline-5-carboxylate + Ubiquinol-8 in the cytosol. proline oxidase (EC 1.5.1.2), encoded by KDHFCO_10730.
- 2 H+ + NADPH + 1-Pyrroline-5-carboxylate => NADP + L-Proline in the cytosol. L-Proline:NADP+ 5-oxidoreductase (EC 1.5.1.2), encoded by KDHFCO_10730.
- NAD + trans-4-Hydroxy-L-proline => 2 H+ + NADH + 3-Hydroxy-L-1-pyrroline-5-carboxylate in the cytosol. trans-4-Hydroxy-L-proline:NAD+ 5-oxidoreductase (EC 1.5.1.2), encoded by KDHFCO_10730.
- NADP + trans-4-Hydroxy-L-proline => 2 H+ + NADPH + 3-Hydroxy-L-1-pyrroline-5-carboxylate in the cytosol. trans-4-Hydroxy-L-proline:NADP+ 5-oxidoreductase (EC 1.5.1.2), encoded by KDHFCO_10730.
- NADPH + L-Glutamyl 1-phosphate => Phosphate + NADP + L-Glutamate1-semialdehyde in the cytosol. (S)-4-Amino-5-oxopentanoate:NADP+ 5-oxidoreductase (EC 1.2.1.41), encoded by KDHFCO_04640.

Genes: KDHFCO_04635, KDHFCO_10730, KDHFCO_04640

Subsystem: L-proline biosynthesis I